# Cardiolipin Biosynthesis CL(18:4(6Z,9Z,12Z,15Z)/16:0/16:1(9Z)/18:1(9Z)) (SMP0297172)

Organism: Mus musculus
Category: Metabolite Pathway / Metabolic

## Description
Cardiolipin (CL) is an important component of the inner mitochondrial membrane where it constitutes about 20% of the total lipid composition. It is essential for the optimal function of numerous enzymes that are involved in mitochondrial energy metabolism (Wikipedia). Cardiolipin biosynthesis occurs mainly in the mitochondria, but there also exists an alternative synthesis route for CDP-diacylglycerol that takes place in the endoplasmic reticulum. This second route may supplement this pathway. All membrane-localized enzymes are coloured dark green in the image. First, dihydroxyacetone phosphate (or glycerone phosphate) from glycolysis is used by the cytosolic enzyme glycerol-3-phosphate dehydrogenase [NAD(+)] to synthesize sn-glycerol 3-phosphate. Second, the mitochondrial outer membrane enzyme glycerol-3-phosphate acyltransferase esterifies an acyl-group to the sn-1 position of sn-glycerol 3-phosphate to form 1-acyl-sn-glycerol 3-phosphate (lysophosphatidic acid or LPA). Third, the enzyme 1-acyl-sn-glycerol-3-phosphate acyltransferase converts LPA into phosphatidic acid (PA or 1,2-diacyl-sn-glycerol 3-phosphate) by esterifying an acyl-group to the sn-2 position of the glycerol backbone. PA is then transferred to the inner mitochondrial membrane to continue cardiolipin synthesis. Fourth, magnesium-dependent phosphatidate cytidylyltransferase catalyzes the conversion of PA into CDP-diacylglycerol. Fifth, CDP-diacylglycerol--glycerol-3-phosphate 3-phosphatidyltransferase synthesizes phosphatidylglycerophosphate (PGP). Sixth, phosphatidylglycerophosphatase and protein-tyrosine phosphatase dephosphorylates PGP to form phosphatidylglycerol (PG). Last, cardiolipin synthase catalyzes the synthesis of cardiolipin by transferring a phosphatidyl group from a second CDP-diacylglycerol to PG. It requires a divalent metal cation cofactor.

## References
PMID 3027100, PMID 3755721, PMID 3015943, PMID 1721057, PMID 16682971, PMID 16141072